One subsystem of CL_bin_20_pep (JianfengLiu1/Biohydrogen_GEMs_iMeta), a genome-scale metabolic model of an organism or community that the file does not name: 5 reactions and 5 genes.
The model file names no subsystems; reactions are grouped by the subsystem or pathway that their identifiers have in BiGG, VMH, KEGG or MetaCyc, so a group may be only a fragment of its pathway.

- Cys Gly + H2O -> L-Cysteine + Glycine in the cytosol. Alanyl aminopeptidase (cys-gly) (EC 3.4.11.1, 3.4.11.2, 3.4.11.23, 3.4.13.-, 3.4.13.18), encoded by CL_bin_20_GM001001.
- L-Cysteine + H2O -> Hydrogen sulfide + Ammonium + Pyruvate in the cytosol. Cysteine Desulfhydrase (EC 4.4.1.1, 4.4.1.28, 4.4.1.8), encoded by CL_bin_20_GM000981.
- O-Acetyl-L-serine + Hydrogen sulfide -> Acetate + L-Cysteine + H+ in the cytosol. Cysteine synthase (EC 2.5.1.47, 2.5.1.65), encoded by CL_bin_20_GM000113.
- ATP + GTP + H2O + Sulfate -> Adenosine 5'-phosphosulfate + GDP + Phosphate + Diphosphate in the cytosol. Sulfate adenyltransferase (EC 2.7.7.4), encoded by CL_bin_20_GM001270.
- Acetyl-CoA + L-Serine <-> O-Acetyl-L-serine + CoA in the cytosol. Serine O-acetyltransferase (EC 2.3.1.30), encoded by CL_bin_20_GM000112.

Genes: CL_bin_20_GM001001, CL_bin_20_GM000981, CL_bin_20_GM000113, CL_bin_20_GM001270, CL_bin_20_GM000112

Subsystem: Cysteine Metabolism